One subsystem of AGORA2 Streptococcus agalactiae 09mas018883, a genome-scale metabolic model of Streptococcus agalactiae 09mas018883, version 2.01: 24 reactions and 31 genes.

1. homoserine O-trans-acetylase, EC 2.3.1.31
   Acetyl-CoA + L-homoserine <=> O-Acetyl-L-homoserine + CoA  (cytosol)

2. O-Acetyl-L-homoserine acetate-lyase, EC 2.5.1.49
   O-Acetyl-L-homoserine + Reduced thioredoxin + thiosulfate(2-) <=> Acetate + H+ + L-homocysteine + Sulfite + Oxidized thioredoxin  (cytosol)

3. cysteine synthase (Thiosulfate), EC 2.5.1.47
   O-Acetyl-L-serine + Reduced thioredoxin + thiosulfate(2-) <=> Acetate + L-cysteine + H+ + Sulfite + Oxidized thioredoxin  (cytosol)
   Genes: BSA_RS02015

4. Cysteine Desulfhydrase, EC 4.4.1.1
   L-cysteine + H2O => Hydrogen sulfide + Ammonium + Pyruvate  (cytosol)
   Genes: WP_000568324.1 or BSA_RS06350

5. cysteine synthase, EC 2.5.1.47
   O-Acetyl-L-serine + Hydrogen sulfide => Acetate + L-cysteine + H+  (cytosol)
   Genes: 1309806.3.334_5.peg

6. 3-sulfolactate bisulfite-lyase
   3-Sulfolactate <=> H+ + Pyruvate + Sulfite  (cytosol)
   Genes: BSA_RS07670 or gloA

7. 3-Mercaptopyruvate:Cyanide Sulfurtransferase, EC 2.8.1.2
   3-mercaptopyruvate + Sulfite => Pyruvate + thiosulfate(2-)  (cytosol)
   Genes: WP_000009965.1 or BSA_RS02730

8. L-methionine-S-oxide reductase, reversible, EC 1.8.4.13, 1.8.4.14
   L-Methionine Sulfoxide + Reduced thioredoxin <=> H2O + L-methionine + Oxidized thioredoxin  (cytosol)
   Genes: BSA_RS07800

9. Methionine Adenosyltransferase, EC 2.5.1.6
   ATP + H2O + L-methionine => S-Adenosyl-L-methionine + phosphate + Diphosphate  (cytosol)
   Genes: BSA_RS03405 or BSA_RS04510

10. Methyltransferase, EC 2.1.1.-
   5 Methyltetrahydropteroyltri L glutamate + S-Adenosyl-L-homocysteine + H+ <=> S-Adenosyl-L-methionine + Tetrahydropteroyltri L glutamate  (cytosol)
   Genes: WP_000241559.1 or BSA_RS10005

11. S-adenosyl-L-methionine:S-adenosyl-L-methionine 3-amino-3-carboxypropyltransferase
   3 S-Adenosyl-L-methionine <=> 3 5-Methylthioadenosine + 4 H+ + Nicotianamine  (cytosol)
   Genes: BSA_RS02015

12. homocysteine S-methyltransferase, EC 2.1.1.10
   S-Adenosyl-L-methionine + L-homocysteine => S-Adenosyl-L-homocysteine + H+ + L-methionine  (cytosol)
   Genes: 1309806.3.1291.peg

13. Adenosylhomocysteinase, EC 3.3.1.1
   S-Adenosyl-L-homocysteine + H2O <=> Adenosine + L-homocysteine  (cytosol)
   Genes: WP_000158740.1 or BSA_RS08465 or WP_000128173.1

14. Cystathionine Beta-Synthase, EC 4.2.1.22
   L-homocysteine + L-serine => L-cystathionine + H2O  (cytosol)
   Genes: 1309806.3.334_5.peg

15. cystathionine b-lyase, EC 4.4.1.8
   L-cystathionine + H2O => L-homocysteine + Ammonium + Pyruvate  (cytosol)
   Genes: 1309806.3.1196_18.peg

16. Homocysteine Methyltransferase, EC 2.1.1.10
   L-homocysteine + S-Methyl-L-methionine => H+ + 2 L-methionine  (cytosol)
   Genes: WP_000532341.1 or BSA_RS06810

17. 5-MethyltetrahydrofolateL-homocysteine S-methyltransferase, EC 2.1.1.13
   5-Methyltetrahydrofolate + L-homocysteine <=> H+ + L-methionine + 5,6,7,8-Tetrahydrofolate  (cytosol)

18. 5 methyltetrahydropteroyltriglutamate homocysteine S methyltransferase, EC 2.1.1.14
   5 Methyltetrahydropteroyltri L glutamate + L-homocysteine => L-methionine + Tetrahydropteroyltri L glutamate  (cytosol)
   Genes: 1309806.3.1941_18.peg

19. S-adenosylhomocysteine nucleosidase reversible, EC 3.2.2.9
   S-Adenosyl-L-homocysteine + H2O <=> Adenine + S-Ribosyl-L-homocysteine  (cytosol)
   Genes: BSA_RS07910 and BSA_RS07910

20. S-ribosylhomocysteine cleavage enzyme, EC 4.4.1.21
   S-Ribosyl-L-homocysteine => 4,5-dihydroxy-2,3-pentanedione + L-homocysteine  (cytosol)
   Genes: BSA_RS01875 or WP_000159885.1

21. 3-Mercaptolactate:NAD+ Oxidoreductase, EC 1.1.1.27
   3-Mercaptolactate + NAD+ <=> H+ + 3-mercaptopyruvate + NADH  (cytosol)
   Genes: WP_000197060.1 or QOR44_RS04470 or BSA_RS05005 or BSA_RS00880

22. 3-Mercaptopyruvate Sulfurtransferase, EC 2.8.1.2
   hydrogen cyanide + 3-mercaptopyruvate => H+ + Pyruvate + thiocyanate  (cytosol)
   Genes: BSA_RS02730 or WP_000009965.1

23. Serine acetyltransferase (EC 2.3.1.30)
   Acetyl-CoA + L-serine => O-Acetyl-L-serine + CoA  (cytosol)
   Genes: 1309806.3.204_1.peg

24. L-Serine Ammonia-Lyase Ec:4.3.1.17
   L-serine => Ammonium + Pyruvate  (cytosol)
   Genes: BSA_RS10600 and BSA_RS10595

Subsystem: Methionine and cysteine metabolism